AGORA2 Enterococcus faecalis Merz151: Plant polysaccharide degradation
Organism: Enterococcus faecalis Merz151
3 reactions.

- 2 H2O + Kestose (2 fru, 1 glc inulin-type fructo-oligosaccharide) -> 2 D-Fructose + D-glucose in the extracellular space. Beta-2-1 fructan degradation, extracellular (EC 3.2.1.65), no gene assigned.
- 4 H2O + Kestopentaose (4 fru, 1 glc inulin-type fructo-oligosaccharide) -> 4 D-Fructose + D-glucose in the extracellular space. Beta-2-1 fructan degradation, extracellular (EC 3.2.1.65), no gene assigned.
- 3 H2O + Kestotetraose (3 fru, 1 glc inulin-type fructo-oligosaccharide) -> 3 D-Fructose + D-glucose in the extracellular space. Beta-2-1 fructan degradation, extracellular (EC 3.2.1.65), no gene assigned.